model_spneumoniaeR6 (BioSystemsUM/BioISO): Purine metabolism
Organism: an organism or community that the file does not name
46 reactions and 41 genes.

- dAMP + ATP <=> ADP + dADP in the cytoplasmic. ATP+dAMP<=>ADP+dADP (EC 2.7.4.11, 2.7.4.3), encoded by adk [spr0210]. KEGG R01547.
- NH3 + ATP + CO2 => ADP + Carbamoyl phosphate in the cytoplasmic. ATP+NH3+CO2=>ADP+Carbamoylphosphate (EC 2.7.2.2), encoded by arcC [spr1958]. KEGG R00150.
- GTP + Thioredoxin => H2O + dGTP + Thioredoxin disulfide in the cytoplasmic. GTP+Thioredoxin=>dGTP+Thioredoxindisulfide+H2O (EC 1.17.4.2), encoded by nrdD [spr0183]. KEGG R02020.
- H2O + dGTP => dGMP + Diphosphate in the cytoplasmic. dGTP+H2O=>dGMP+Diphosphate (EC 3.6.1.19), encoded by spr1695. KEGG R01855.
- dGMP + ATP <=> dGDP + ADP in the cytoplasmic. ATP+dGMP<=>ADP+dGDP (EC 2.7.4.12, 2.7.4.8), encoded by gmk [spr1583]. KEGG R02090.
- ATP + Thioredoxin => H2O + dATP + Thioredoxin disulfide in the cytoplasmic. ATP+Thioredoxin=>dATP+Thioredoxindisulfide+H2O (EC 1.17.4.2), encoded by nrdD [spr0183]. KEGG R02014.
- Thioredoxin + ADP => H2O + Thioredoxin disulfide + dADP in the cytoplasmic. Thioredoxin+ADP=>dADP+Thioredoxindisulfide+H2O (EC 1.17.4.1), encoded by nrdE [spr1065] and nrdF [spr1066]. KEGG R02017.
- Thioredoxin + GDP => H2O + dGDP + Thioredoxin disulfide in the cytoplasmic. GDP+Thioredoxin=>dGDP+Thioredoxindisulfide+H2O (EC 1.17.4.1), encoded by nrdE [spr1065] and nrdF [spr1066]. KEGG R02019.
- ATP + D-Ribose 5-phosphate => 5-Phospho-alpha-D-ribose 1-diphosphate + AMP in the cytoplasmic. ATP+D-Ribose5-phosphate=>AMP+5-Phospho-alpha-D-ribose1-diphosphate (EC 2.7.6.1), encoded by prsA [spr0028] or prs [spr1002]. KEGG R01049.
- 5-Phospho-alpha-D-ribose 1-diphosphate + Guanine => GMP + Diphosphate in the cytoplasmic. Guanine+5-Phospho-alpha-D-ribose1-diphosphate=>GMP+Diphosphate (EC 2.4.2.8), encoded by hgt [spr0011]. KEGG R01229.
- H+ + GMP + NADPH => NADP+ + NH3 + IMP in the cytoplasmic. GMP+NADPH+H+=>IMP+NH3+NADP+ (EC 1.7.1.7), encoded by guaC [spr1128]. KEGG R01134.
- L-Aspartate + GTP + IMP => N6-(1,2-Dicarboxyethyl)-AMP + Orthophosphate + GDP in the cytoplasmic. GTP+IMP+L-Aspartate=>GDP+Orthophosphate+N6-(1,2-Dicarboxyethyl)-AMP (EC 6.3.4.4), encoded by purA [spr0021]. KEGG R01135.
- N6-(1,2-Dicarboxyethyl)-AMP => AMP + Fumarate in the cytoplasmic. N6-(1,2-Dicarboxyethyl)-AMP=>Fumarate+AMP (EC 4.3.2.2), encoded by purB [spr0056]. KEGG R01083.
- 1-(5'-Phosphoribosyl)-5-amino-4-(N-succinocarboxamide)-imidazole <=> Fumarate + 1-(5'-Phosphoribosyl)-5-amino-4-imidazolecarboxamide in the cytoplasmic. 1-(5'-Phosphoribosyl)-5-amino-4-(N-succinocarboxamide)-imidazole<=>Fumarate+1-(5'-Phosphoribosyl)-5-amino-4-imidazolecarboxamide (EC 4.3.2.2), encoded by purB [spr0056]. KEGG R04559.
- 10-Formyltetrahydrofolate + 1-(5'-Phosphoribosyl)-5-amino-4-imidazolecarboxamide => Tetrahydrofolate + 1-(5'-Phosphoribosyl)-5-formamido-4-imidazolecarboxamide in the cytoplasmic. 10-Formyltetrahydrofolate+1-(5'-Phosphoribosyl)-5-amino-4-imidazolecarboxamide=>Tetrahydrofolate+1-(5'-Phosphoribosyl)-5-formamido-4-imidazolecarboxamide (EC 2.1.2.3), encoded by purH [spr0051]. KEGG R04560.
- 1-(5'-Phosphoribosyl)-5-formamido-4-imidazolecarboxamide => H2O + IMP in the cytoplasmic. 1-(5'-Phosphoribosyl)-5-formamido-4-imidazolecarboxamide=>IMP+H2O (EC 2.1.2.3, 3.5.4.10), encoded by purH [spr0051]. KEGG R01127.
- H2O + IMP => Orthophosphate + Inosine in the cytoplasmic. IMP+H2O=>Inosine+Orthophosphate (EC 3.1.3.5), encoded by spr1057. KEGG R01126.
- Orthophosphate + Inosine <=> alpha-D-Ribose 1-phosphate + Hypoxanthine in the cytoplasmic. Inosine+Orthophosphate<=>Hypoxanthine+alpha-D-Ribose1-phosphate (EC 2.4.2.1, 2.4.2.15), encoded by pnp [spr0734] or deoD [spr0738]. KEGG R01863.
- Diphosphate + IMP <=> 5-Phospho-alpha-D-ribose 1-diphosphate + Hypoxanthine in the cytoplasmic. IMP+Diphosphate<=>Hypoxanthine+5-Phospho-alpha-D-ribose1-diphosphate (EC 2.4.2.8), encoded by hgt [spr0011]. KEGG R01132.
- H2O + 5-Phospho-alpha-D-ribose 1-diphosphate + L-Glutamine => 5-Phosphoribosylamine + L-Glutamate + Diphosphate in the cytoplasmic. L-Glutamine+5-Phospho-alpha-D-ribose1-diphosphate+H2O=>5-Phosphoribosylamine+Diphosphate+L-Glutamate (EC 2.4.2.14), encoded by purF [spr0047]. KEGG R01072.
- 5-Phosphoribosylamine + ATP + Glycine => 5'-Phosphoribosylglycinamide + Orthophosphate + ADP in the cytoplasmic. ATP+5-Phosphoribosylamine+Glycine=>ADP+Orthophosphate+5'-Phosphoribosylglycinamide (EC 6.3.4.13), encoded by purD [spr0052]. KEGG R04144.
- 5'-Phosphoribosylglycinamide + 10-Formyltetrahydrofolate => Tetrahydrofolate + 5'-Phosphoribosyl-N-formylglycinamide in the cytoplasmic. 10-Formyltetrahydrofolate+5'-Phosphoribosylglycinamide=>Tetrahydrofolate+5'-Phosphoribosyl-N-formylglycinamide (EC 2.1.2.2), encoded by purN [spr0049]. KEGG R04325.
- H2O + 5'-Phosphoribosyl-N-formylglycinamide + ATP + L-Glutamine => 2-(Formamido)-N1-(5'-phosphoribosyl)acetamidine + Orthophosphate + ADP + L-Glutamate in the cytoplasmic. ATP+5'-Phosphoribosyl-N-formylglycinamide+L-Glutamine+H2O=>ADP+Orthophosphate+2-(Formamido)-N1-(5'-phosphoribosyl)acetamidine+L-Glutamate (EC 6.3.5.3), encoded by purL [spr0046]. KEGG R04463.
- 2-(Formamido)-N1-(5'-phosphoribosyl)acetamidine + ATP => Aminoimidazole ribotide + Orthophosphate + ADP in the cytoplasmic. ATP+2-(Formamido)-N1-(5'-phosphoribosyl)acetamidine=>ADP+Orthophosphate+Aminoimidazoleribotide (EC 6.3.3.1), encoded by purM [spr0048]. KEGG R04208.
- H+ + Aminoimidazole ribotide + ATP + HCO3- => 5-Carboxyamino-1-(5-phospho-D-ribosyl)imidazole + Orthophosphate + ADP in the cytoplasmic. ATP+Aminoimidazoleribotide+HCO3-+H+=>ADP+Orthophosphate+5-Carboxyamino-1-(5-phospho-D-ribosyl)imidazole (EC 6.3.4.18), no gene assigned. KEGG R07404.
- 5-Carboxyamino-1-(5-phospho-D-ribosyl)imidazole => 1-(5-Phospho-D-ribosyl)-5-amino-4-imidazolecarboxylate in the cytoplasmic. 5-Carboxyamino-1-(5-phospho-D-ribosyl)imidazole=>1-(5-Phospho-D-ribosyl)-5-amino-4-imidazolecarboxylate (EC 5.4.99.18), encoded by purE [spr0053]. KEGG R07405.
- L-Aspartate + 1-(5-Phospho-D-ribosyl)-5-amino-4-imidazolecarboxylate + ATP <=> Orthophosphate + ADP + 1-(5'-Phosphoribosyl)-5-amino-4-(N-succinocarboxamide)-imidazole in the cytoplasmic. ATP+1-(5-Phospho-D-ribosyl)-5-amino-4-imidazolecarboxylate+L-Aspartate<=>ADP+Orthophosphate+1-(5'-Phosphoribosyl)-5-amino-4-(N-succinocarboxamide)-imidazole (EC 6.3.2.6), encoded by purC [spr0045]. KEGG R04591.
- 5-Phospho-alpha-D-ribose 1-diphosphate + Adenine => AMP + Diphosphate in the cytoplasmic. Adenine+5-Phospho-alpha-D-ribose1-diphosphate=>AMP+Diphosphate (EC 2.4.2.7), encoded by apt [spr1435]. KEGG R00190.
- alpha-D-Ribose 1-phosphate + Adenine <=> Adenosine + Orthophosphate in the cytoplasmic. Adenine+alpha-D-Ribose1-phosphate<=>Adenosine+Orthophosphate (EC 2.4.2.1), encoded by deoD [spr0738] or pnp [spr0734]. KEGG R01561.
- Xanthosine + Orthophosphate <=> alpha-D-Ribose 1-phosphate + Xanthine in the cytoplasmic. Xanthosine+Orthophosphate<=>Xanthine+alpha-D-Ribose1-phosphate (EC 2.4.2.1), encoded by deoD [spr0738] or pnp [spr0734]. KEGG R02297.
- alpha-D-Ribose 1-phosphate + Guanine <=> Orthophosphate + Guanosine in the cytoplasmic. Guanine+alpha-D-Ribose1-phosphate<=>Guanosine+Orthophosphate (EC 2.4.2.1, 2.4.2.15), encoded by deoD [spr0738] or pnp [spr0734]. KEGG R02147.
- D-Ribose 5-phosphate <=> alpha-D-Ribose 1-phosphate in the cytoplasmic. D-Ribose5-phosphate<=>alpha-D-Ribose1-phosphate (EC 5.4.2.2, 5.4.2.7), encoded by pgm [spr1351] or deoB [spr0732]. KEGG R01057.
- H2O + NAD+ + IMP => NADH + H+ + Xanthosine 5'-phosphate in the cytoplasmic. IMP+NAD++H2O=>Xanthosine5'-phosphate+NADH+H+ (EC 1.1.1.205), encoded by imdH [spr2033]. KEGG R01130.
- NH3 + ATP + Xanthosine 5'-phosphate => AMP + GMP + Diphosphate in the cytoplasmic. ATP+Xanthosine5'-phosphate+NH3=>AMP+Diphosphate+GMP (EC 6.3.4.1, 6.3.5.2), encoded by guaA [spr1300]. KEGG R01230.
- ATP + GMP <=> ADP + GDP in the cytoplasmic. ATP+GMP<=>ADP+GDP (EC 2.7.4.8), encoded by gmk [spr1583]. KEGG R00332.
- H2O + GMP => Orthophosphate + Guanosine in the cytoplasmic. GMP+H2O=>Guanosine+Orthophosphate (EC 3.1.3.5), encoded by spr1057. KEGG R01227.
- H2O + ATP + L-Glutamine + Xanthosine 5'-phosphate => AMP + GMP + L-Glutamate + Diphosphate in the cytoplasmic. ATP+Xanthosine5'-phosphate+L-Glutamine+H2O=>AMP+Diphosphate+GMP+L-Glutamate (EC 6.3.5.2), encoded by guaA [spr1300]. KEGG R01231.
- Diphosphate + Xanthosine 5'-phosphate => 5-Phospho-alpha-D-ribose 1-diphosphate + Xanthine in the cytoplasmic. Xanthosine5'-phosphate+Diphosphate=>Xanthine+5-Phospho-alpha-D-ribose1-diphosphate (EC 2.4.2.22, 2.4.2.8), encoded by hgt [spr0011] or xpt [spr1662]. KEGG R02142.
- H2O + Xanthosine 5'-phosphate => Xanthosine + Orthophosphate in the cytoplasmic. Xanthosine5'-phosphate+H2O=>Xanthosine+Orthophosphate (EC 3.1.3.5), encoded by spr1057. KEGG R02719.
- Phosphoenolpyruvate + GDP => Pyruvate + GTP in the cytoplasmic. GDP+Phosphoenolpyruvate=>GTP+Pyruvate (EC 2.7.1.40), encoded by pykF [spr0797]. KEGG R00430.
- Phosphoenolpyruvate + ADP => Pyruvate + ATP in the cytoplasmic. ADP+Phosphoenolpyruvate=>ATP+Pyruvate (EC 2.7.1.40), encoded by pykF [spr0797]. KEGG R00200.
- ATP + GDP <=> GTP + ADP in the cytoplasmic. ATP+GDP<=>ADP+GTP (EC 2.7.4.6), encoded by ndk [spr1775]. KEGG R00330.
- AMP + ATP => 2 ADP in the cytoplasmic. ATP+AMP=>2ADP (EC 2.7.4.3), encoded by adk [spr0210]. KEGG R00127.
- H2O + AMP => Adenosine + Orthophosphate in the cytoplasmic. AMP+H2O=>Adenosine+Orthophosphate (EC 3.1.3.5), encoded by spr1057. KEGG R00183.
- H2O + GTP => GMP + Diphosphate in the cytoplasmic. GTP+H2O=>GMP+Diphosphate (EC 3.6.1.19, 3.6.1.8), encoded by spr1695. KEGG R00426.
- H2O + ATP => Orthophosphate + ADP in the cytoplasmic. ATP+H2O=>ADP+Orthophosphate (EC 3.6.1.15, 3.6.1.3, 3.6.1.5, 3.6.1.8, 3.6.3.14, 3.6.4.1), encoded by atpC [spr1359] or atpD [spr1360] or trkH [spr0426] or atpB [spr1365] or atpH [spr1363] or atpF [spr1364] or atpE [spr1366] or atpA [spr1362] or atpG [spr1361]. KEGG R00086.